Nicotinate and nicotinamide metabolism in Arabidopsis thaliana
Subsystem of Model Exported from COBRA Toolbox (emilpaulitz/PCM), a genome-scale metabolic model of Arabidopsis thaliana. It holds 12 reactions and 42 genes.

1. L-aspartate:oxygen oxidoreductase (R00481), EC 1.4.3.16
   O2, oxygen + Aspartate → Hydrogen peroxide + iminoaspartate  (chloroplast)

2. NADPH:NAD+ oxidoreductase (R00112), EC 1.6.1.1, 1.6.1.2, 1.6.1.3
   NAD+ + NADPH ⇌ NADH + NADP+  (chloroplast)

3. NAD+ phosphohydrolase (R00103), EC 3.6.1.22, 3.6.1.9
   H2O, water + NAD+ → Adenosine 5-monophosphate + 2 H+, proton + Nicotinamide D-ribonucleotide  (chloroplast)
   Genes: NUDX19 [At5g20070]
   Note: Imported from aragem model, gpr from Uniprot

4. nicotinamide amidohydrolase (R01268), EC 3.5.1.19
   H2O, water + H+, proton + Nicotinamide → Ammonia + Nicotinate  (chloroplast)
   Genes: GRMZM2G022192_T01.CDS or GRMZM5G819320_T01.CDS or GRMZM2G022192_T03.CDS or GRMZM5G819320_T02.CDS or GRMZM2G022192_T02.CDS or GRMZM2G443495_T02.CDS or GRMZM2G053466_T07.CDS or GRMZM2G169087_T01.CDS or GRMZM2G117614_T01.CDS or GRMZM2G053466_T08.CDS or GRMZM2G117614_T04.CDS or GRMZM2G111309_T01.CDS or GRMZM2G053466_T04.CDS or GRMZM2G443495_T04.CDS or GRMZM2G443495_T05.CDS or GRMZM2G159542_T02.CDS or GRMZM2G117614_T03.CDS or GRMZM2G443495_T01.CDS or GRMZM2G053466_T03.CDS or GRMZM2G159542_T01.CDS or GRMZM2G053466_T01.CDS or GRMZM2G053466_T02.CDS or GRMZM2G103825_T01.CDS or GRMZM2G023023_T01.CDS or GRMZM2G053466_T06.CDS or GRMZM2G443495_T03.CDS or GRMZM2G117614_T02.CDS or GRMZM2G053466_T05.CDS
   Note: Evidence and GPR from Uniprot or BRENDA

5. 5-phospho-alpha-D-ribose 1-diphosphate:nicotinate ligase (ADP, diphosphate-forming) (R01724), EC 6.3.4.21
   H2O, water + Adenosine 5-triphosphate + 5-Phosphoribosyl 1-pyrophosphate + Nicotinate → Adenosine 5-diphosphate + Orthophosphate + Diphosphate, Pyrophosphate + H+, proton + Nicotinic acid ribonucleotide  (chloroplast)
   Genes: Potri.007G045400 or Potri.005G139800
   Note: Evidence and GPR from Uniprot or BRENDA

6. ATP:nicotinamide-nucleotide adenylyltransferase (R00137), EC 2.7.7.1, 2.7.7.18
   Adenosine 5-triphosphate + H+, proton + Nicotinamide D-ribonucleotide → NAD+ + Diphosphate, Pyrophosphate  (chloroplast)
   Genes: unknown gene
   Note: Evidence and GPR from Uniprot or BRENDA

7. ATP:nicotinamide-nucleotide adenylyltransferase (R03005), EC 2.7.7.1, 2.7.7.18
   Adenosine 5-triphosphate + H+, proton + Nicotinic acid ribonucleotide → Diphosphate, Pyrophosphate + Deamino-NAD+  (chloroplast)
   Genes: Potri.005G032300 or Potri.013G021900 or Potri.T047200
   Note: Evidence and GPR from Uniprot or BRENDA

8. deamino-NAD+ nucleotidohydrolase (R03004), EC 3.6.1.22, 3.6.1.9
   H2O, water + Deamino-NAD+ → Adenosine 5-monophosphate + 2 H+, proton + Nicotinic acid ribonucleotide  (chloroplast)
   Genes: NUDX19 [At5g20070]
   Note: Imported from aragem model, gpr from Uniprot

9. deamido-NAD+:ammonia ligase (AMP-forming) (R00189), EC 6.3.1.5, 6.3.5.1
   Adenosine 5-triphosphate + Ammonia + Deamino-NAD+ → NAD+ + Diphosphate, Pyrophosphate + Adenosine 5-monophosphate + H+, proton  (chloroplast)
   Genes: unknown gene
   Note: Evidence and GPR from Uniprot or BRENDA

10. deamido-NAD+:L-glutamine amido-ligase (AMP-forming) (R00257), EC 6.3.5.1
   H2O, water + Adenosine 5-triphosphate + Glutamine + Deamino-NAD+ → NAD+ + Diphosphate, Pyrophosphate + Adenosine 5-monophosphate + Glutamate + H+, proton  (chloroplast)
   Genes: Potri.003G143700 or Potri.001G087400
   Note: Evidence and GPR from Uniprot or BRENDA

11. NADP+ 2'-phosphohydrolase (R00118), EC 3.1.3.108
   H2O, water + NADP+ → NAD+ + Orthophosphate  (chloroplast)
   Genes: GRMZM5G839422_T01.CDS or GRMZM2G110063_T01.CDS or GRMZM2G110063_T02.CDS
   Note: Evidence and GPR from Uniprot or BRENDA

12. succinate-semialdehyde:NAD+ oxidoreductase (R00713), EC 1.2.1.16, 1.2.1.24
   H2O, water + NAD+ + Succinate semialdehyde → NADH + H+, proton + Succinate  (chloroplast)
   Genes: Potri.016G102000 or Potri.010G174000 or Potri.008G081900
   Note: Evidence and GPR from Uniprot or BRENDA

Genes: NUDX19, GRMZM5G839422_T01.CDS, GRMZM2G110063_T01.CDS, GRMZM2G110063_T02.CDS, GRMZM2G022192_T01.CDS, GRMZM5G819320_T01.CDS, GRMZM2G022192_T03.CDS, GRMZM5G819320_T02.CDS, GRMZM2G022192_T02.CDS, GRMZM2G443495_T02.CDS, GRMZM2G053466_T07.CDS, GRMZM2G169087_T01.CDS, GRMZM2G117614_T01.CDS, GRMZM2G053466_T08.CDS, GRMZM2G117614_T04.CDS, GRMZM2G111309_T01.CDS, GRMZM2G053466_T04.CDS, GRMZM2G443495_T04.CDS, GRMZM2G443495_T05.CDS, GRMZM2G159542_T02.CDS, GRMZM2G117614_T03.CDS, GRMZM2G443495_T01.CDS, GRMZM2G053466_T03.CDS, GRMZM2G159542_T01.CDS, GRMZM2G053466_T01.CDS, GRMZM2G053466_T02.CDS, GRMZM2G103825_T01.CDS, GRMZM2G023023_T01.CDS, GRMZM2G053466_T06.CDS, GRMZM2G443495_T03.CDS, GRMZM2G117614_T02.CDS, GRMZM2G053466_T05.CDS, Potri.016G102000, Potri.010G174000, Potri.008G081900, Potri.003G143700, Potri.001G087400, Potri.007G045400, Potri.005G139800, Potri.005G032300, Potri.013G021900, Potri.T047200